Exchange and demand reactions in Yarrowia lipolytica CLIB122
Subsystem of blankName (bioengtaltech/eciYali5-GEM), a genome-scale metabolic model of Yarrowia lipolytica CLIB122. It holds 5 reactions.

Boundary reactions, extracellular, leaves the system: D-mannitol; erythritol; isocitrate.
Boundary reactions, lipid particle, leaves the system: triglyceride.
Boundary reactions, cytoplasm, enters the system: prot_pool.